# Cardiolipin Biosynthesis CL(a-13:0/i-22:0/a-17:0/18:2(9Z,11Z))[rac] (SMP0487854)

Organism: Homo sapiens
Category: Metabolite Pathway / Metabolic

## Description
Cardiolipin (CL) is an important component of the inner mitochondrial membrane where it constitutes about 20% of the total lipid composition. It is essential for the optimal function of numerous enzymes that are involved in mitochondrial energy metabolism (Wikipedia). Cardiolipin biosynthesis occurs mainly in the mitochondria, but there also exists an alternative synthesis route for CDP-diacylglycerol that takes place in the endoplasmic reticulum. This second route may supplement this pathway. All membrane-localized enzymes are coloured dark green in the image. First, dihydroxyacetone phosphate (or glycerone phosphate) from glycolysis is used by the cytosolic enzyme glycerol-3-phosphate dehydrogenase [NAD(+)] to synthesize sn-glycerol 3-phosphate. Second, the mitochondrial outer membrane enzyme glycerol-3-phosphate acyltransferase esterifies an acyl-group to the sn-1 position of sn-glycerol 3-phosphate to form 1-acyl-sn-glycerol 3-phosphate (lysophosphatidic acid or LPA). Third, the enzyme 1-acyl-sn-glycerol-3-phosphate acyltransferase converts LPA into phosphatidic acid (PA or 1,2-diacyl-sn-glycerol 3-phosphate) by esterifying an acyl-group to the sn-2 position of the glycerol backbone. PA is then transferred to the inner mitochondrial membrane to continue cardiolipin synthesis. Fourth, magnesium-dependent phosphatidate cytidylyltransferase catalyzes the conversion of PA into CDP-diacylglycerol. Fifth, CDP-diacylglycerol--glycerol-3-phosphate 3-phosphatidyltransferase synthesizes phosphatidylglycerophosphate (PGP). Sixth, phosphatidylglycerophosphatase and protein-tyrosine phosphatase dephosphorylates PGP to form phosphatidylglycerol (PG). Last, cardiolipin synthase catalyzes the synthesis of cardiolipin by transferring a phosphatidyl group from a second CDP-diacylglycerol to PG. It requires a divalent metal cation cofactor.

## Reactions among these elements
1. Dihydroxyacetone phosphate + NADH => Glycerol 3-phosphate + NAD; enzyme: Glycerol-3-phosphate dehydrogenase [NAD(+)], cytoplasmic (GPD1)
2. Anteisotridecanoyl-CoA + Glycerol 3-phosphate => Coenzyme A + LysoPA(a-13:0/0:0); enzyme: Glycerol-3-phosphate acyltransferase (GPAM)
3. LysoPA(a-13:0/0:0) + Isodocosanoyl-CoA => PA(a-13:0/i-22:0) + Coenzyme A; enzyme: 1-Acyl-sn-glycerol-3-phosphate acyltransferase epsilon (AGPAT5)
4. Cytidine triphosphate + PA(a-13:0/i-22:0) => Pyrophosphate + CDP-DG(a-13:0/i-22:0); enzyme: Phosphatidate cytidylyltransferase 2 (CDS2)
5. CDP-DG(a-13:0/i-22:0) + Glycerol 3-phosphate => PGP(a-13:0/i-22:0) + Cytidine monophosphate; enzyme: CDP-diacylglycerol--glycerol-3-phosphate 3-phosphatidyltransferase, mitochondrial (PGS1)

## Proteins
Glycerol-3-phosphate dehydrogenase [NAD(+)], cytoplasmic (GPD1, P21695); 1-Acyl-sn-glycerol-3-phosphate acyltransferase epsilon (AGPAT5, Q9NUQ2); Phosphatidate cytidylyltransferase 2 (CDS2, O95674); CDP-diacylglycerol--glycerol-3-phosphate 3-phosphatidyltransferase, mitochondrial (PGS1, Q32NB8); Phosphatidylglycerophosphatase and protein-tyrosine phosphatase 1 (PTPMT1, Q8WUK0); Cardiolipin synthase (CRLS1, Q9UJA2); Glycerol-3-phosphate acyltransferase

## Genes in the diagram
GPAM

## Metabolites
Anteisotridecanoyl-CoA; CDP-DG(a-13:0/i-22:0); CDP-DG(a-17:0/18:2(9Z,11Z)); Coenzyme A; Cytidine monophosphate; Cytidine triphosphate; Dihydroxyacetone phosphate; Glycerol 3-phosphate; Hydrogen Ion; Isodocosanoyl-CoA; LysoPA(a-13:0/0:0); NAD; NADH; PA(a-13:0/i-22:0); PG(16:0/16:0); PGP(a-13:0/i-22:0); Phosphate; Pyrophosphate; Water

## References
PMID 16678169, PMID 21173190, PMID 22409430, PMID 18238778, PMID 24549054, PMID 7772607, PMID 14702039, PMID 17974005